A KEGG organism pathway
Organism: Bernardetia litoralis (Prokaryotes > Bacteria > Bacteroidota > Bernardetia) (part 1 of 6)
Genes are placed on KEGG's reference pathway by orthology. The organism may not use every step.

[Reaction sequence 1]
1) Acetyl-[acyl-carrier protein] + Malonyl-[acyl-carrier protein] <=> Acetoacetyl-[acp]. Acetyl-[acyl-carrier protein] + Malonyl-[acyl-carrier protein] <=> Acetoacetyl-[acp] + CO2 + Acyl-carrier protein (R04355, EC 2.3.1.179). Catalysed by 3-oxoacyl-[acyl-carrier-protein] synthase II: Fleli_1516.
2) Acetoacetyl-[acp] <=> (3R)-3-Hydroxybutanoyl-[acyl-carrier protein]. (3R)-3-Hydroxybutanoyl-[acyl-carrier protein] + NADP+ <=> Acetoacetyl-[acp] + NADPH + H+ (R04533, EC 1.1.1.100). Catalysed by 3-oxoacyl-[acyl-carrier protein] reductase: Fleli_0390, Fleli_1814, Fleli_3714, Fleli_3958.
3) (3R)-3-Hydroxybutanoyl-[acyl-carrier protein] <=> But-2-enoyl-[acyl-carrier protein]. (3R)-3-Hydroxybutanoyl-[acyl-carrier protein] <=> But-2-enoyl-[acyl-carrier protein] + H2O (R04428, EC 4.2.1.59). Catalysed by UDP-3-O-[3-hydroxymyristoyl] N-acetylglucosamine deacetylase / 3-hydroxyacyl-[acyl-carrier-protein] dehydratase: Fleli_1505.
4) But-2-enoyl-[acyl-carrier protein] <=> Butyryl-[acp]. Butyryl-[acp] + NAD+ <=> But-2-enoyl-[acyl-carrier protein] + NADH + H+ (R04429, EC 1.3.1.9). Catalysed by enoyl-[acyl-carrier protein] reductase I: Fleli_2095. Alternatively: Butyryl-[acp] + NADP+ <=> But-2-enoyl-[acyl-carrier protein] + NADPH + H+ (R04430, EC 1.3.1.10). Catalysed by enoyl-[acyl-carrier protein] reductase I: Fleli_2095.
5) Butyryl-[acp] + Malonyl-[acyl-carrier protein] <=> 3-Oxohexanoyl-[acp]. Butyryl-[acp] + Malonyl-[acyl-carrier protein] <=> 3-Oxohexanoyl-[acp] + CO2 + Acyl-carrier protein (R04952, EC 2.3.1.179). Catalysed by 3-oxoacyl-[acyl-carrier-protein] synthase II: Fleli_1516.
6) 3-Oxohexanoyl-[acp] <=> (3R)-3-Hydroxyhexanoyl-[acyl-carrier protein]. (3R)-3-Hydroxyhexanoyl-[acyl-carrier protein] + NADP+ <=> 3-Oxohexanoyl-[acp] + NADPH + H+ (R04953, EC 1.1.1.100). Catalysed by 3-oxoacyl-[acyl-carrier protein] reductase: Fleli_0390, Fleli_1814, Fleli_3714, Fleli_3958.
7) (3R)-3-Hydroxyhexanoyl-[acyl-carrier protein] <=> trans-Hex-2-enoyl-[acp]. (3R)-3-Hydroxyhexanoyl-[acyl-carrier protein] <=> trans-Hex-2-enoyl-[acp] + H2O (R04954, EC 4.2.1.59). Catalysed by UDP-3-O-[3-hydroxymyristoyl] N-acetylglucosamine deacetylase / 3-hydroxyacyl-[acyl-carrier-protein] dehydratase: Fleli_1505.
8) trans-Hex-2-enoyl-[acp] <=> Hexanoyl-[acp]. Hexanoyl-[acp] + NAD+ <=> trans-Hex-2-enoyl-[acp] + NADH + H+ (R04955, EC 1.3.1.9). Catalysed by enoyl-[acyl-carrier protein] reductase I: Fleli_2095. Alternatively: Hexanoyl-[acp] + NADP+ <=> trans-Hex-2-enoyl-[acp] + NADPH + H+ (R04956, EC 1.3.1.10). Catalysed by enoyl-[acyl-carrier protein] reductase I: Fleli_2095.
9) Hexanoyl-[acp] + Malonyl-[acyl-carrier protein] <=> 3-Oxooctanoyl-[acp]. Hexanoyl-[acp] + Malonyl-[acyl-carrier protein] <=> 3-Oxooctanoyl-[acp] + CO2 + Acyl-carrier protein (R04957, EC 2.3.1.179). Catalysed by 3-oxoacyl-[acyl-carrier-protein] synthase II: Fleli_1516.
10) 3-Oxooctanoyl-[acp] <=> (3R)-3-Hydroxyoctanoyl-[acyl-carrier protein]. (3R)-3-Hydroxyoctanoyl-[acyl-carrier protein] + NADP+ <=> 3-Oxooctanoyl-[acp] + NADPH + H+ (R04536, EC 1.1.1.100). Catalysed by 3-oxoacyl-[acyl-carrier protein] reductase: Fleli_0390, Fleli_1814, Fleli_3714, Fleli_3958.
11) (3R)-3-Hydroxyoctanoyl-[acyl-carrier protein] <=> trans-Oct-2-enoyl-[acp]. (3R)-3-Hydroxyoctanoyl-[acyl-carrier protein] <=> trans-Oct-2-enoyl-[acp] + H2O (R04537, EC 4.2.1.59). Catalysed by UDP-3-O-[3-hydroxymyristoyl] N-acetylglucosamine deacetylase / 3-hydroxyacyl-[acyl-carrier-protein] dehydratase: Fleli_1505.
12) trans-Oct-2-enoyl-[acp] <=> Octanoyl-[acp]. Octanoyl-[acp] + NAD+ <=> trans-Oct-2-enoyl-[acp] + NADH + H+ (R04958, EC 1.3.1.9). Catalysed by enoyl-[acyl-carrier protein] reductase I: Fleli_2095. Alternatively: Octanoyl-[acp] + NADP+ <=> trans-Oct-2-enoyl-[acp] + NADPH + H+ (R04959, EC 1.3.1.10). Catalysed by enoyl-[acyl-carrier protein] reductase I: Fleli_2095.
13) Octanoyl-[acp] + Malonyl-[acyl-carrier protein] <=> 3-Oxodecanoyl-[acp]. Octanoyl-[acp] + Malonyl-[acyl-carrier protein] <=> 3-Oxodecanoyl-[acp] + CO2 + Acyl-carrier protein (R04960, EC 2.3.1.179). Catalysed by 3-oxoacyl-[acyl-carrier-protein] synthase II: Fleli_1516.
14) 3-Oxodecanoyl-[acp] <=> (3R)-3-Hydroxydecanoyl-[acyl-carrier protein]. (3R)-3-Hydroxydecanoyl-[acyl-carrier protein] + NADP+ <=> 3-Oxodecanoyl-[acp] + NADPH (R04534, EC 1.1.1.100). Catalysed by 3-oxoacyl-[acyl-carrier protein] reductase: Fleli_0390, Fleli_1814, Fleli_3714, Fleli_3958.
15) (3R)-3-Hydroxydecanoyl-[acyl-carrier protein] <=> trans-Dec-2-enoyl-[acp]. (3R)-3-Hydroxydecanoyl-[acyl-carrier protein] <=> trans-Dec-2-enoyl-[acp] + H2O (R04535, EC 4.2.1.59). Catalysed by UDP-3-O-[3-hydroxymyristoyl] N-acetylglucosamine deacetylase / 3-hydroxyacyl-[acyl-carrier-protein] dehydratase: Fleli_1505.
16) trans-Dec-2-enoyl-[acp] <=> Decanoyl-[acp]. Decanoyl-[acp] + NAD+ <=> trans-Dec-2-enoyl-[acp] + NADH + H+ (R04961, EC 1.3.1.9). Catalysed by enoyl-[acyl-carrier protein] reductase I: Fleli_2095. Alternatively: Decanoyl-[acp] + NADP+ <=> trans-Dec-2-enoyl-[acp] + NADPH + H+ (R04962, EC 1.3.1.10). Catalysed by enoyl-[acyl-carrier protein] reductase I: Fleli_2095.
17) Decanoyl-[acp] + Malonyl-[acyl-carrier protein] <=> 3-Oxododecanoyl-[acp]. Decanoyl-[acp] + Malonyl-[acyl-carrier protein] <=> 3-Oxododecanoyl-[acp] + CO2 + Acyl-carrier protein (R04963, EC 2.3.1.179). Catalysed by 3-oxoacyl-[acyl-carrier-protein] synthase II: Fleli_1516.
18) 3-Oxododecanoyl-[acp] <=> (3R)-3-Hydroxydodecanoyl-[acyl-carrier protein]. (3R)-3-Hydroxydodecanoyl-[acyl-carrier protein] + NADP+ <=> 3-Oxododecanoyl-[acp] + NADPH + H+ (R04964, EC 1.1.1.100). Catalysed by 3-oxoacyl-[acyl-carrier protein] reductase: Fleli_0390, Fleli_1814, Fleli_3714, Fleli_3958.
19) (3R)-3-Hydroxydodecanoyl-[acyl-carrier protein] <=> trans-Dodec-2-enoyl-[acp]. (3R)-3-Hydroxydodecanoyl-[acyl-carrier protein] <=> trans-Dodec-2-enoyl-[acp] + H2O (R04965, EC 4.2.1.59). Catalysed by UDP-3-O-[3-hydroxymyristoyl] N-acetylglucosamine deacetylase / 3-hydroxyacyl-[acyl-carrier-protein] dehydratase: Fleli_1505.
20) trans-Dodec-2-enoyl-[acp] <=> Dodecanoyl-[acyl-carrier protein]. Dodecanoyl-[acyl-carrier protein] + NAD+ <=> trans-Dodec-2-enoyl-[acp] + NADH + H+ (R04724, EC 1.3.1.9). Catalysed by enoyl-[acyl-carrier protein] reductase I: Fleli_2095. Alternatively: Dodecanoyl-[acyl-carrier protein] + NADP+ <=> trans-Dodec-2-enoyl-[acp] + NADPH + H+ (R04725, EC 1.3.1.10). Catalysed by enoyl-[acyl-carrier protein] reductase I: Fleli_2095.
21) Dodecanoyl-[acyl-carrier protein] + Malonyl-[acyl-carrier protein] <=> 3-Oxotetradecanoyl-[acp]. Dodecanoyl-[acyl-carrier protein] + Malonyl-[acyl-carrier protein] <=> 3-Oxotetradecanoyl-[acp] + CO2 + Acyl-carrier protein (R04726, EC 2.3.1.179). Catalysed by 3-oxoacyl-[acyl-carrier-protein] synthase II: Fleli_1516.
22) 3-Oxotetradecanoyl-[acp] <=> (3R)-3-Hydroxytetradecanoyl-[acyl-carrier protein]. (3R)-3-Hydroxytetradecanoyl-[acyl-carrier protein] + NADP+ <=> 3-Oxotetradecanoyl-[acp] + NADPH + H+ (R04566, EC 1.1.1.100). Catalysed by 3-oxoacyl-[acyl-carrier protein] reductase: Fleli_0390, Fleli_1814, Fleli_3714, Fleli_3958.
23) (3R)-3-Hydroxytetradecanoyl-[acyl-carrier protein] <=> trans-Tetradec-2-enoyl-[acp]. (3R)-3-Hydroxytetradecanoyl-[acyl-carrier protein] <=> trans-Tetradec-2-enoyl-[acp] + H2O (R04568, EC 4.2.1.59). Catalysed by UDP-3-O-[3-hydroxymyristoyl] N-acetylglucosamine deacetylase / 3-hydroxyacyl-[acyl-carrier-protein] dehydratase: Fleli_1505.
24) trans-Tetradec-2-enoyl-[acp] <=> Tetradecanoyl-[acp]. Tetradecanoyl-[acp] + NAD+ <=> trans-Tetradec-2-enoyl-[acp] + NADH + H+ (R04966, EC 1.3.1.9). Catalysed by enoyl-[acyl-carrier protein] reductase I: Fleli_2095. Alternatively: Tetradecanoyl-[acp] + NADP+ <=> trans-Tetradec-2-enoyl-[acp] + NADPH + H+ (R04967, EC 1.3.1.10). Catalysed by enoyl-[acyl-carrier protein] reductase I: Fleli_2095.
25) Tetradecanoyl-[acp] + Malonyl-[acyl-carrier protein] <=> 3-Oxohexadecanoyl-[acp]. Tetradecanoyl-[acp] + Malonyl-[acyl-carrier protein] <=> 3-Oxohexadecanoyl-[acp] + CO2 + Acyl-carrier protein (R04968, EC 2.3.1.179). Catalysed by 3-oxoacyl-[acyl-carrier-protein] synthase II: Fleli_1516.
26) 3-Oxohexadecanoyl-[acp] <=> (3R)-3-Hydroxypalmitoyl-[acyl-carrier protein]. (3R)-3-Hydroxypalmitoyl-[acyl-carrier protein] + NADP+ <=> 3-Oxohexadecanoyl-[acp] + NADPH + H+ (R04543, EC 1.1.1.100). Catalysed by 3-oxoacyl-[acyl-carrier protein] reductase: Fleli_0390, Fleli_1814, Fleli_3714, Fleli_3958.
27) (3R)-3-Hydroxypalmitoyl-[acyl-carrier protein] <=> trans-Hexadec-2-enoyl-[acp]. (3R)-3-Hydroxypalmitoyl-[acyl-carrier protein] <=> trans-Hexadec-2-enoyl-[acp] + H2O (R04544, EC 4.2.1.59). Catalysed by UDP-3-O-[3-hydroxymyristoyl] N-acetylglucosamine deacetylase / 3-hydroxyacyl-[acyl-carrier-protein] dehydratase: Fleli_1505.
28) trans-Hexadec-2-enoyl-[acp] <=> Hexadecanoyl-[acp]. Hexadecanoyl-[acp] + NAD+ <=> trans-Hexadec-2-enoyl-[acp] + NADH + H+ (R04969, EC 1.3.1.9). Catalysed by enoyl-[acyl-carrier protein] reductase I: Fleli_2095. Alternatively: Hexadecanoyl-[acp] + NADP+ <=> trans-Hexadec-2-enoyl-[acp] + NADPH + H+ (R04970, EC 1.3.1.10). Catalysed by enoyl-[acyl-carrier protein] reductase I: Fleli_2095.

[Reaction sequence 2 (genes listed for only part of it)]
1) GTP <=> Formamidopyrimidine nucleoside triphosphate. GTP + H2O <=> Formamidopyrimidine nucleoside triphosphate (R00428, EC 3.5.4.16). Catalysed by GTP cyclohydrolase IA: Fleli_1772, Fleli_2866.
2) Formamidopyrimidine nucleoside triphosphate <=> 2,5-Diaminopyrimidine nucleoside triphosphate. Formamidopyrimidine nucleoside triphosphate + H2O <=> 2,5-Diaminopyrimidine nucleoside triphosphate + Formate (R05046, EC 3.5.4.16). Catalysed by GTP cyclohydrolase IA: Fleli_1772, Fleli_2866.
3) 2,5-Diaminopyrimidine nucleoside triphosphate <=> 2,5-Diamino-6-(5'-triphosphoryl-3',4'-trihydroxy-2'-oxopentyl)-amino-4-oxopyrimidine (R05048, EC 3.5.4.16). Catalysed by GTP cyclohydrolase IA: Fleli_1772, Fleli_2866.
4) 2,5-Diamino-6-(5'-triphosphoryl-3',4'-trihydroxy-2'-oxopentyl)-amino-4-oxopyrimidine <=> 7,8-Dihydroneopterin 3'-triphosphate. 7,8-Dihydroneopterin 3'-triphosphate + H2O <=> 2,5-Diamino-6-(5'-triphosphoryl-3',4'-trihydroxy-2'-oxopentyl)-amino-4-oxopyrimidine (R04639, EC 3.5.4.16). Catalysed by GTP cyclohydrolase IA: Fleli_1772, Fleli_2866.
5) 7,8-Dihydroneopterin 3'-triphosphate <=> Dihydroneopterin phosphate. Reaction R04638. No gene is listed for this step.
6) Dihydroneopterin phosphate <=> 7,8-Dihydroneopterin. Reaction R04621. No gene is listed for this step.
- Alternative to steps 5-6: 7,8-Dihydroneopterin 3'-triphosphate <=> 7,8-Dihydroneopterin. 7,8-Dihydroneopterin 3'-triphosphate + 3 H2O <=> 7,8-Dihydroneopterin + 3 Orthophosphate (R04620, EC 3.1.3.1). Catalysed by alkaline phosphatase D: Fleli_0972, Fleli_1911.
7) 7,8-Dihydroneopterin <=> 6-(Hydroxymethyl)-7,8-dihydropterin. 7,8-Dihydroneopterin <=> Glycolaldehyde + 6-(Hydroxymethyl)-7,8-dihydropterin (R03504, EC 4.1.2.25). Catalysed by 7,8-dihydroneopterin aldolase/epimerase/oxygenase: Fleli_3296.
8) 6-(Hydroxymethyl)-7,8-dihydropterin <=> 6-Hydroxymethyl-7,8-dihydropterin diphosphate. ATP + 6-(Hydroxymethyl)-7,8-dihydropterin <=> AMP + 6-Hydroxymethyl-7,8-dihydropterin diphosphate (R03503, EC 2.7.6.3). Catalysed by 2-amino-4-hydroxy-6-hydroxymethyldihydropteridine diphosphokinase: Fleli_3332.
9) From the product of step 7: 6-(Hydroxymethyl)-7,8-dihydropterin <=> Dihydropteroate. 6-(Hydroxymethyl)-7,8-dihydropterin + 4-Aminobenzoate <=> Dihydropteroate + H2O (R03066, EC 2.5.1.15). Catalysed by dihydropteroate synthase: Fleli_1514.
10) From the product of step 8: 6-Hydroxymethyl-7,8-dihydropterin diphosphate <=> Dihydropteroate. 6-Hydroxymethyl-7,8-dihydropterin diphosphate + 4-Aminobenzoate <=> Diphosphate + Dihydropteroate (R03067, EC 2.5.1.15). Catalysed by dihydropteroate synthase: Fleli_1514.
11) Dihydropteroate <=> Dihydrofolate. ATP + Dihydropteroate + L-Glutamate <=> ADP + Orthophosphate + Dihydrofolate (R02237, EC 6.3.2.12, 6.3.2.17). Catalysed by dihydrofolate synthase / folylpolyglutamate synthase: Fleli_3290.
12) Dihydrofolate <=> Tetrahydrofolate. Tetrahydrofolate + NAD+ <=> Dihydrofolate + NADH + H+ (R00936, EC 1.5.1.3). Catalysed by dihydrofolate reductase: Fleli_3421. Alternatively: Tetrahydrofolate + NADP+ <=> Dihydrofolate + NADPH + H+ (R00939, EC 1.5.1.3). Catalysed by dihydrofolate reductase: Fleli_3421.

[Reaction sequence 3]
1) Acetyl-CoA + Oxaloacetate <=> Citrate. Citrate + CoA <=> Acetyl-CoA + H2O + Oxaloacetate (R00351, EC 2.3.3.1). Catalysed by citrate synthase: Fleli_0981.
2) Citrate <=> Isocitrate. Citrate <=> cis-Aconitate + H2O (R01325, EC 4.2.1.3). Catalysed by aconitate hydratase A / 2-methylisocitrate dehydratase: Fleli_2493. Then: Isocitrate <=> cis-Aconitate + H2O (R01900, EC 4.2.1.3). Catalysed by aconitate hydratase A / 2-methylisocitrate dehydratase: Fleli_2493. Alternatively: Citrate <=> Isocitrate (R01324, EC 4.2.1.3). Catalysed by aconitate hydratase A / 2-methylisocitrate dehydratase: Fleli_2493.
3) Isocitrate <=> 2-Oxoglutarate. Isocitrate + NADP+ <=> Oxalosuccinate + NADPH + H+ (R01899, EC 1.1.1.42). Catalysed by isocitrate dehydrogenase: Fleli_0310. Then: Oxalosuccinate <=> 2-Oxoglutarate + CO2 (R00268, EC 1.1.1.42). Catalysed by isocitrate dehydrogenase: Fleli_0310. Alternatively: Isocitrate + NADP+ <=> 2-Oxoglutarate + CO2 + NADPH + H+ (R00267, EC 1.1.1.42). Catalysed by isocitrate dehydrogenase: Fleli_0310.
4) 2-Oxoglutarate + Enzyme N6-(lipoyl)lysine => [Dihydrolipoyllysine-residue succinyltransferase] S-succinyldihydrolipoyllysine. 2-Oxoglutarate + Thiamin diphosphate <=> 3-Carboxy-1-hydroxypropyl-ThPP + CO2 (R00621, EC 1.2.4.2). Catalysed by 2-oxoglutarate dehydrogenase E1 component: Fleli_3692. Then: 3-Carboxy-1-hydroxypropyl-ThPP + Enzyme N6-(lipoyl)lysine <=> [Dihydrolipoyllysine-residue succinyltransferase] S-succinyldihydrolipoyllysine + Thiamin diphosphate (R03316, EC 1.2.4.2). Catalysed by 2-oxoglutarate dehydrogenase E1 component: Fleli_3692. Alternatively: 2-Oxoglutarate + Enzyme N6-(lipoyl)lysine <=> [Dihydrolipoyllysine-residue succinyltransferase] S-succinyldihydrolipoyllysine + CO2 (R01700, EC 1.2.4.2). Catalysed by 2-oxoglutarate dehydrogenase E1 component: Fleli_3692.
5) [Dihydrolipoyllysine-residue succinyltransferase] S-succinyldihydrolipoyllysine => Succinyl-CoA + Enzyme N6-(dihydrolipoyl)lysine. Succinyl-CoA + Enzyme N6-(dihydrolipoyl)lysine <=> CoA + [Dihydrolipoyllysine-residue succinyltransferase] S-succinyldihydrolipoyllysine (R02570, EC 2.3.1.61). Catalysed by 2-oxoglutarate dehydrogenase E2 component (dihydrolipoamide succinyltransferase): Fleli_0218, Fleli_1168.
6) Enzyme N6-(dihydrolipoyl)lysine <=> Enzyme N6-(lipoyl)lysine. Enzyme N6-(dihydrolipoyl)lysine + NAD+ <=> Enzyme N6-(lipoyl)lysine + NADH + H+ (R07618, EC 1.8.1.4). Catalysed by dihydrolipoyl dehydrogenase: Fleli_1910, Fleli_3779.
7) Succinyl-CoA <=> Succinate. ATP + Succinate + CoA <=> ADP + Orthophosphate + Succinyl-CoA (R00405, EC 6.2.1.5). Catalysed by succinyl-CoA synthetase alpha subunit: Fleli_2540; succinyl-CoA synthetase beta subunit: Fleli_3992.
8) Succinate <=> Fumarate. Quinone + Succinate <=> Hydroquinone + Fumarate (R02164, EC 1.3.5.1). Catalysed by succinate dehydrogenase flavoprotein subunit: Fleli_2687; succinate dehydrogenase iron-sulfur subunit: Fleli_2686; succinate dehydrogenase cytochrome b subunit: Fleli_2688.
9) Fumarate <=> (S)-Malate. (S)-Malate <=> Fumarate + H2O (R01082, EC 4.2.1.2). Catalysed by fumarate hydratase, class II: Fleli_3025.
10) (S)-Malate <=> Oxaloacetate. (S)-Malate + NAD+ <=> Oxaloacetate + NADH + H+ (R00342, EC 1.1.1.37). Catalysed by malate dehydrogenase: Fleli_1366.

[Reaction sequence 4]
1) Pyruvate <=> (S)-2-Acetolactate. (S)-2-Acetolactate + CO2 <=> 2 Pyruvate (R00226, EC 2.2.1.6). Catalysed by acetolactate synthase I/II/III large subunit: Fleli_1421; acetolactate synthase I/III small subunit: Fleli_1422.
2) (S)-2-Acetolactate <=> 3-Hydroxy-3-methyl-2-oxobutanoic acid (R05071, EC 1.1.1.86). Catalysed by ketol-acid reductoisomerase: Fleli_1423.
3) 3-Hydroxy-3-methyl-2-oxobutanoic acid => (R)-2,3-Dihydroxy-3-methylbutanoate. (R)-2,3-Dihydroxy-3-methylbutanoate + NADP+ <=> 3-Hydroxy-3-methyl-2-oxobutanoic acid + NADPH + H+ (R04440, EC 1.1.1.86). Catalysed by ketol-acid reductoisomerase: Fleli_1423.
- Alternative to steps 2-3: (S)-2-Acetolactate => (R)-2,3-Dihydroxy-3-methylbutanoate. (R)-2,3-Dihydroxy-3-methylbutanoate + NADP+ <=> (S)-2-Acetolactate + NADPH + H+ (R04439, EC 1.1.1.86). Catalysed by ketol-acid reductoisomerase: Fleli_1423.
4) (R)-2,3-Dihydroxy-3-methylbutanoate <=> 3-Methyl-2-oxobutanoic acid. (R)-2,3-Dihydroxy-3-methylbutanoate <=> 3-Methyl-2-oxobutanoic acid + H2O (R04441, EC 4.2.1.9). Catalysed by dihydroxy-acid dehydratase: Fleli_1420.
5) 3-Methyl-2-oxobutanoic acid <=> L-Valine. L-Valine + 2-Oxoglutarate <=> 3-Methyl-2-oxobutanoic acid + L-Glutamate (R01214, EC 2.6.1.42). Catalysed by branched-chain amino acid aminotransferase: Fleli_0251.
6) New starting compound: 2-Oxobutanoate <=> (S)-2-Aceto-2-hydroxybutanoate. Pyruvate + 2-Oxobutanoate <=> (S)-2-Aceto-2-hydroxybutanoate + CO2 (R08648, EC 2.2.1.6). Catalysed by acetolactate synthase I/II/III large subunit: Fleli_1421; acetolactate synthase I/III small subunit: Fleli_1422.
7) (S)-2-Aceto-2-hydroxybutanoate <=> (R)-3-Hydroxy-3-methyl-2-oxopentanoate (R05069, EC 1.1.1.86). Catalysed by ketol-acid reductoisomerase: Fleli_1423.
8) (R)-3-Hydroxy-3-methyl-2-oxopentanoate => (R)-2,3-Dihydroxy-3-methylpentanoate. (R)-2,3-Dihydroxy-3-methylpentanoate + NADP+ <=> (R)-3-Hydroxy-3-methyl-2-oxopentanoate + NADPH + H+ (R05068, EC 1.1.1.86). Catalysed by ketol-acid reductoisomerase: Fleli_1423.
9) (R)-2,3-Dihydroxy-3-methylpentanoate <=> (S)-3-Methyl-2-oxopentanoic acid. (R)-2,3-Dihydroxy-3-methylpentanoate <=> (S)-3-Methyl-2-oxopentanoic acid + H2O (R05070, EC 4.2.1.9). Catalysed by dihydroxy-acid dehydratase: Fleli_1420.
10) (S)-3-Methyl-2-oxopentanoic acid <=> L-Isoleucine. L-Isoleucine + 2-Oxoglutarate <=> (S)-3-Methyl-2-oxopentanoic acid + L-Glutamate (R02199, EC 2.6.1.42). Catalysed by branched-chain amino acid aminotransferase: Fleli_0251.

[Reaction sequence 5]
1) 5-Phospho-alpha-D-ribose 1-diphosphate + L-Glutamine <=> 5-Phosphoribosylamine. 5-Phosphoribosylamine + Diphosphate + L-Glutamate <=> L-Glutamine + 5-Phospho-alpha-D-ribose 1-diphosphate + H2O (R01072, EC 2.4.2.14). Catalysed by amidophosphoribosyltransferase: Fleli_3064.
2) 5-Phosphoribosylamine <=> 5'-Phosphoribosylglycinamide. ATP + 5-Phosphoribosylamine + Glycine <=> ADP + Orthophosphate + 5'-Phosphoribosylglycinamide (R04144, EC 6.3.4.13). Catalysed by phosphoribosylamine---glycine ligase: Fleli_2683.
3) 5'-Phosphoribosylglycinamide <=> 5'-Phosphoribosyl-N-formylglycinamide. 10-Formyltetrahydrofolate + 5'-Phosphoribosylglycinamide <=> Tetrahydrofolate + 5'-Phosphoribosyl-N-formylglycinamide (R04325, EC 2.1.2.2). Catalysed by phosphoribosylglycinamide formyltransferase 1: Fleli_0956.
4) 5'-Phosphoribosyl-N-formylglycinamide <=> 2-(Formamido)-N1-(5'-phosphoribosyl)acetamidine. ATP + 5'-Phosphoribosyl-N-formylglycinamide + L-Glutamine + H2O <=> ADP + Orthophosphate + 2-(Formamido)-N1-(5'-phosphoribosyl)acetamidine + L-Glutamate (R04463, EC 6.3.5.3). Catalysed by phosphoribosylformylglycinamidine synthase subunit PurS: Fleli_1825; phosphoribosylformylglycinamidine synthase subunit PurQ / glutaminase: Fleli_0027; phosphoribosylformylglycinamidine synthase subunit PurL: Fleli_2647.
5) 2-(Formamido)-N1-(5'-phosphoribosyl)acetamidine <=> Aminoimidazole ribotide. ATP + 2-(Formamido)-N1-(5'-phosphoribosyl)acetamidine <=> ADP + Orthophosphate + Aminoimidazole ribotide (R04208, EC 6.3.3.1). Catalysed by phosphoribosylformylglycinamidine cyclo-ligase: Fleli_2432.
6) Aminoimidazole ribotide <=> 5-Carboxyamino-1-(5-phospho-D-ribosyl)imidazole. ATP + Aminoimidazole ribotide + HCO3- <=> ADP + Orthophosphate + 5-Carboxyamino-1-(5-phospho-D-ribosyl)imidazole (R07404, EC 6.3.4.18). Catalysed by 5-(carboxyamino)imidazole ribonucleotide synthase: Fleli_0664.
7) 5-Carboxyamino-1-(5-phospho-D-ribosyl)imidazole <=> 1-(5-Phospho-D-ribosyl)-5-amino-4-imidazolecarboxylate (R07405, EC 5.4.99.18). Catalysed by 5-(carboxyamino)imidazole ribonucleotide mutase: Fleli_0091.
8) 1-(5-Phospho-D-ribosyl)-5-amino-4-imidazolecarboxylate <=> 1-(5'-Phosphoribosyl)-5-amino-4-(N-succinocarboxamide)-imidazole. ATP + 1-(5-Phospho-D-ribosyl)-5-amino-4-imidazolecarboxylate + L-Aspartate <=> ADP + Orthophosphate + 1-(5'-Phosphoribosyl)-5-amino-4-(N-succinocarboxamide)-imidazole (R04591, EC 6.3.2.6). Catalysed by phosphoribosylaminoimidazole-succinocarboxamide synthase: Fleli_0210.
9) 1-(5'-Phosphoribosyl)-5-amino-4-(N-succinocarboxamide)-imidazole <=> 1-(5'-Phosphoribosyl)-5-amino-4-imidazolecarboxamide. 1-(5'-Phosphoribosyl)-5-amino-4-(N-succinocarboxamide)-imidazole <=> Fumarate + 1-(5'-Phosphoribosyl)-5-amino-4-imidazolecarboxamide (R04559, EC 4.3.2.2). Catalysed by adenylosuccinate lyase: Fleli_3706.
10) 1-(5'-Phosphoribosyl)-5-amino-4-imidazolecarboxamide <=> 1-(5'-Phosphoribosyl)-5-formamido-4-imidazolecarboxamide. 10-Formyltetrahydrofolate + 1-(5'-Phosphoribosyl)-5-amino-4-imidazolecarboxamide <=> Tetrahydrofolate + 1-(5'-Phosphoribosyl)-5-formamido-4-imidazolecarboxamide (R04560, EC 2.1.2.3). Catalysed by phosphoribosylaminoimidazolecarboxamide formyltransferase / IMP cyclohydrolase: Fleli_3434.
11) 1-(5'-Phosphoribosyl)-5-formamido-4-imidazolecarboxamide <=> IMP. IMP + H2O <=> 1-(5'-Phosphoribosyl)-5-formamido-4-imidazolecarboxamide (R01127, EC 3.5.4.10). Catalysed by phosphoribosylaminoimidazolecarboxamide formyltransferase / IMP cyclohydrolase: Fleli_3434.

[Reaction sequence 6]
1) 5-Phospho-alpha-D-ribose 1-diphosphate <=> 1-(5-Phospho-D-ribosyl)-ATP. 1-(5-Phospho-D-ribosyl)-ATP + Diphosphate <=> ATP + 5-Phospho-alpha-D-ribose 1-diphosphate (R01071, EC 2.4.2.17). Catalysed by ATP phosphoribosyltransferase: Fleli_2774.
2) 1-(5-Phospho-D-ribosyl)-ATP <=> Phosphoribosyl-AMP. 1-(5-Phospho-D-ribosyl)-ATP + H2O <=> Phosphoribosyl-AMP + Diphosphate (R04035, EC 3.6.1.31). Catalysed by phosphoribosyl-AMP cyclohydrolase / phosphoribosyl-ATP pyrophosphohydrolase: Fleli_3725.
3) Phosphoribosyl-AMP <=> 5-(5-Phospho-D-ribosylaminoformimino)-1-(5-phosphoribosyl)-imidazole-4-carboxamide. Phosphoribosyl-AMP + H2O <=> 5-(5-Phospho-D-ribosylaminoformimino)-1-(5-phosphoribosyl)-imidazole-4-carboxamide (R04037, EC 3.5.4.19). Catalysed by phosphoribosyl-AMP cyclohydrolase / phosphoribosyl-ATP pyrophosphohydrolase: Fleli_3725.
4) 5-(5-Phospho-D-ribosylaminoformimino)-1-(5-phosphoribosyl)-imidazole-4-carboxamide <=> N-(5'-Phospho-D-1'-ribulosylformimino)-5-amino-1-(5''-phospho-D-ribosyl)-4-imidazolecarboxamide (R04640, EC 5.3.1.16). Catalysed by phosphoribosylformimino-5-aminoimidazole carboxamide ribotide isomerase: Fleli_3508.
5) N-(5'-Phospho-D-1'-ribulosylformimino)-5-amino-1-(5''-phospho-D-ribosyl)-4-imidazolecarboxamide <=> D-erythro-1-(Imidazol-4-yl)glycerol 3-phosphate. N-(5'-Phospho-D-1'-ribulosylformimino)-5-amino-1-(5''-phospho-D-ribosyl)-4-imidazolecarboxamide + L-Glutamine <=> D-erythro-1-(Imidazol-4-yl)glycerol 3-phosphate + 1-(5'-Phosphoribosyl)-5-amino-4-imidazolecarboxamide + L-Glutamate (R04558, EC 4.3.2.10). Catalysed by imidazole glycerol-phosphate synthase subunit HisF: Fleli_3507; imidazole glycerol-phosphate synthase subunit HisH: Fleli_3866.
6) D-erythro-1-(Imidazol-4-yl)glycerol 3-phosphate <=> 3-(Imidazol-4-yl)-2-oxopropyl phosphate. D-erythro-1-(Imidazol-4-yl)glycerol 3-phosphate <=> 3-(Imidazol-4-yl)-2-oxopropyl phosphate + H2O (R03457, EC 4.2.1.19). Catalysed by imidazoleglycerol-phosphate dehydratase / histidinol-phosphatase: Fleli_3215.
7) 3-(Imidazol-4-yl)-2-oxopropyl phosphate <=> L-Histidinol phosphate. L-Histidinol phosphate + 2-Oxoglutarate <=> 3-(Imidazol-4-yl)-2-oxopropyl phosphate + L-Glutamate (R03243, EC 2.6.1.9). Catalysed by histidinol-phosphate aminotransferase: Fleli_3882.
8) L-Histidinol phosphate <=> L-Histidinol. L-Histidinol phosphate + H2O <=> L-Histidinol + Orthophosphate (R03013, EC 3.1.3.15). Catalysed by imidazoleglycerol-phosphate dehydratase / histidinol-phosphatase: Fleli_3215.
9) L-Histidinol <=> L-Histidinal. L-Histidinol + NAD+ <=> L-Histidinal + NADH + H+ (R03012, EC 1.1.1.23). Catalysed by histidinol dehydrogenase: Fleli_3653.
10) L-Histidinal <=> L-Histidine. L-Histidinal + H2O + NAD+ <=> L-Histidine + NADH + H+ (R01163, EC 1.1.1.23). Catalysed by histidinol dehydrogenase: Fleli_3653.

[Reaction sequence 7]
1) L-Glutamate <=> L-Glutamyl-tRNA(Glu). tRNA(Glu) + L-Glutamate + ATP <=> L-Glutamyl-tRNA(Glu) + Diphosphate + AMP (R05578, EC 6.1.1.17). Catalysed by glutamyl-tRNA synthetase: Fleli_1583, Fleli_2452.
2) L-Glutamyl-tRNA(Glu) <=> (S)-4-Amino-5-oxopentanoate. L-Glutamyl-tRNA(Glu) + NADPH + H+ <=> (S)-4-Amino-5-oxopentanoate + tRNA(Glu) + NADP+ (R04109, EC 1.2.1.70). Catalysed by glutamyl-tRNA reductase: Fleli_0640, Fleli_2248.
3) (S)-4-Amino-5-oxopentanoate <=> 5-Aminolevulinate. 5-Aminolevulinate <=> (S)-4-Amino-5-oxopentanoate (R02272, EC 5.4.3.8). Catalysed by glutamate-1-semialdehyde 2,1-aminomutase: Fleli_4078.
4) 5-Aminolevulinate <=> Porphobilinogen. 2 5-Aminolevulinate <=> Porphobilinogen + 2 H2O (R00036, EC 4.2.1.24). Catalysed by porphobilinogen synthase: Fleli_3033.
5) Porphobilinogen <=> Hydroxymethylbilane. 4 Porphobilinogen + H2O <=> Hydroxymethylbilane + 4 Ammonia (R00084, EC 2.5.1.61). Catalysed by hydroxymethylbilane synthase: Fleli_1569.
6) Hydroxymethylbilane <=> Uroporphyrinogen III. Hydroxymethylbilane <=> Uroporphyrinogen III + H2O (R03165, EC 4.2.1.75). Catalysed by uroporphyrinogen-III synthase: Fleli_2420.
7) Uroporphyrinogen III <=> Coproporphyrinogen III. Uroporphyrinogen III <=> Coproporphyrinogen III + 4 CO2 (R03197, EC 4.1.1.37). Catalysed by uroporphyrinogen decarboxylase: Fleli_1258.
8) Coproporphyrinogen III <=> Protoporphyrinogen IX. Coproporphyrinogen III + Oxygen <=> Protoporphyrinogen IX + 2 CO2 + 2 H2O (R03220, EC 1.3.3.3). Catalysed by coproporphyrinogen III oxidase: Fleli_0740.
9) Protoporphyrinogen IX <=> Protoporphyrin. Protoporphyrinogen IX + 3 Oxygen <=> Protoporphyrin + 3 Hydrogen peroxide (R03222, EC 1.3.3.4). Catalysed by protoporphyrinogen/coproporphyrinogen III oxidase: Fleli_3249.
10) Protoporphyrin <=> Heme. Protoporphyrin + Fe2+ <=> Heme + 2 H+ (R00310, EC 4.98.1.1). Catalysed by protoporphyrin/coproporphyrin ferrochelatase: Fleli_0738.

[Reaction sequence 8]
1) ADP <=> dADP. dADP + Thioredoxin disulfide + H2O <=> Thioredoxin + ADP (R02017, EC 1.17.4.1). Catalysed by ribonucleoside-diphosphate reductase alpha chain: Fleli_1593; ribonucleoside-diphosphate reductase beta chain: Fleli_2243.
2) dADP <=> dATP. ATP + dADP <=> ADP + dATP (R01137, EC 2.7.4.6). Catalysed by nucleoside-diphosphate kinase: Fleli_2092.
3) New starting compound: GDP <=> dGDP. dGDP + Thioredoxin disulfide + H2O <=> GDP + Thioredoxin (R02019, EC 1.17.4.1). Catalysed by ribonucleoside-diphosphate reductase alpha chain: Fleli_1593; ribonucleoside-diphosphate reductase beta chain: Fleli_2243.
4) dGDP <=> dGTP. ATP + dGDP <=> ADP + dGTP (R01857, EC 2.7.4.6). Catalysed by nucleoside-diphosphate kinase: Fleli_2092.
5) New starting compound: CDP <=> dCDP. dCDP + Thioredoxin disulfide + H2O <=> Thioredoxin + CDP (R02024, EC 1.17.4.1). Catalysed by ribonucleoside-diphosphate reductase alpha chain: Fleli_1593; ribonucleoside-diphosphate reductase beta chain: Fleli_2243.
6) dCDP <=> dCTP. ATP + dCDP <=> ADP + dCTP (R02326, EC 2.7.4.6). Catalysed by nucleoside-diphosphate kinase: Fleli_2092.
7) New starting compound: UDP <=> dUDP. dUDP + Thioredoxin disulfide + H2O <=> Thioredoxin + UDP (R02018, EC 1.17.4.1). Catalysed by ribonucleoside-diphosphate reductase alpha chain: Fleli_1593; ribonucleoside-diphosphate reductase beta chain: Fleli_2243.
8) dUDP <=> dUTP. ATP + dUDP <=> ADP + dUTP (R02331, EC 2.7.4.6). Catalysed by nucleoside-diphosphate kinase: Fleli_2092.

[Reaction sequence 9]
1) Oxaloacetate <=> Phosphoenolpyruvate. ATP + Oxaloacetate <=> ADP + Phosphoenolpyruvate + CO2 (R00341, EC 4.1.1.49). Catalysed by phosphoenolpyruvate carboxykinase (ATP): Fleli_0046.
2) Phosphoenolpyruvate <=> 2-Phospho-D-glycerate. 2-Phospho-D-glycerate <=> Phosphoenolpyruvate + H2O (R00658, EC 4.2.1.11). Catalysed by enolase 1/2/3: Fleli_2919.
3) 2-Phospho-D-glycerate <=> 3-Phospho-D-glycerate (R01518, EC 5.4.2.12). Catalysed by 2,3-bisphosphoglycerate-independent phosphoglycerate mutase: Fleli_3097.
4) 3-Phospho-D-glycerate <=> 3-Phospho-D-glyceroyl phosphate. ATP + 3-Phospho-D-glycerate <=> ADP + 3-Phospho-D-glyceroyl phosphate (R01512, EC 2.7.2.3). Catalysed by phosphoglycerate kinase: Fleli_2111.
5) 3-Phospho-D-glyceroyl phosphate <=> D-Glyceraldehyde 3-phosphate. D-Glyceraldehyde 3-phosphate + Orthophosphate + NAD+ <=> 3-Phospho-D-glyceroyl phosphate + NADH + H+ (R01061, EC 1.2.1.12). Catalysed by glyceraldehyde 3-phosphate dehydrogenase (phosphorylating): Fleli_1347.
6) D-Glyceraldehyde 3-phosphate <=> Glycerone phosphate (R01015, EC 5.3.1.1). Catalysed by triosephosphate isomerase (TIM): Fleli_2890.
7) Glycerone phosphate + D-Glyceraldehyde 3-phosphate <=> D-Fructose 1,6-bisphosphate. D-Fructose 1,6-bisphosphate <=> Glycerone phosphate + D-Glyceraldehyde 3-phosphate (R01068, EC 4.1.2.13). Catalysed by fructose-bisphosphate aldolase, class I: Fleli_1924.

This pathway is Metabolic pathways - Bernardetia litoralis.
KEGG pathway fli01100
Class: Pathway map
